100053.8 (emmamglass/ProbioticsAndWomensHealth): Glycerolipid metabolism
Organism: Leptospira alexanderi
8 reactions and 16 genes.
The model file names no subsystems; reactions are grouped by the subsystem or pathway that their identifiers have in BiGG, VMH, KEGG or MetaCyc, so a group may be only a fragment of its pathway.
Identifiers like pom:MED152_04280 are KEGG genes, often of other species, which seem to stand in for this genome's matching genes.

1. Phosphatidylglycerol:Membrane-Derived-Oligosaccharide-D-Glucose Glycerophosphotransferase, EC 2.7.8.20
   Phosphatidylglycerol + Diglucosyl-diacylglycerol ⇌ Glycerophosphoglycoglycerolipid + 1,2-Diacyl-sn-glycerol  (cytosol)
   Genes: pom:MED152_04280 or rub:GBA63_06605 or gpb:HDN1F_24370

2. Diacylglycerol Acylhydrolase, EC 3.1.1.3, 3.1.1.79
   H2O + 1,2-Diacyl-sn-glycerol ⇌ Glyceride + Carboxylic acid + H+  (cytosol)
   Genes: scl:sce8975 or ote:Oter_1332 or ahe:Arch_1410 or lep:Lepto7376_3617 or fia:NA23_08610

3. Monoacylglycerol Acylhydrolase, EC 3.1.1.23, 3.1.1.79
   H2O + Glyceride ⇌ Carboxylic acid + H+ + Glycerol  (cytosol)
   Genes: lbj:LBJ_2205 or lwl:FHG68_14010

4. ATP:glycerol 3-phosphotransferase, EC 2.7.1.30
   ATP + Glycerol ⇌ ADP + H+ + Glycerol-3-phosphate  (cytosol)
   Genes: lwl:FHG68_09360 or lwl:FHG68_15875

5. UDPglucose:1,2-diacylglycerol 3-D-glucosyltransferase, EC 2.4.1.157, 2.4.1.336
   UDP-glucose + 1,2-Diacyl-sn-glycerol ⇌ Glcbeta1->3acyl2Gro + UDP  (cytosol)
   Genes: ocy:OSSY52_22400

6. D-Glyceraldehyde:Nad+ Oxidoreductase, EC 1.2.1.3
   D-Glyceraldehyde + H2O + NAD → NADH + 2 H+ + Glycerate  (cytosol)
   Genes: lmay:DPV73_02815 or sld:T261_0279

7. Triacylglycerol acylhydrolase, EC 3.1.1.3
   Triglyceride + H2O ⇌ 1,2-Diacyl-sn-glycerol + H+ + Fatty acid  (cytosol)
   Genes: scl:sce8975 or ote:Oter_1332 or ahe:Arch_1410 or lep:Lepto7376_3617 or fia:NA23_08610

8. Digalactosyl-diacylglycerol galactohydrolase, EC 3.2.1.22
   2,3-Di-O-acyl-1-O-(6-O-alpha-D-galactosyl-beta-D-galactosyl)-D- glycerol + H2O ⇌ MGDG + alpha-D-Galactose  (cytosol)
   Genes: lmay:DPV73_00570

Genes: pom:MED152_04280, rub:GBA63_06605, gpb:HDN1F_24370, lmay:DPV73_02815, sld:T261_0279, scl:sce8975, ote:Oter_1332, ahe:Arch_1410, lep:Lepto7376_3617, fia:NA23_08610, ocy:OSSY52_22400, lwl:FHG68_09360, lwl:FHG68_15875, lmay:DPV73_00570, lbj:LBJ_2205, lwl:FHG68_14010